One subsystem of AGORA2 Escherichia coli 2845350, a genome-scale metabolic model of Escherichia coli 2845350, version 2.01: 23 reactions and 37 genes.

reaction | equation | compartment | EC | gene rule | PMID
Aminoacetone:Oxygen Oxidoreductase (Deaminating) (Flavin-Containing) | ammonioacetone + Water + O2 => Hydrogen peroxide + methylglyoxal + Ammonium | cytosol | 1.4.3.21, 1.4.3.4, 1.4.3.6 | EC2845350_RS08785 | -
O3-acetyl-L-serine:pyrazole 1-(2-amino-2-carboxyethyl)transferase | O-Acetyl-L-serine + Pyrazole <=> Acetate + beta-Pyrazol-1-ylalanine + proton | cytosol | - | WP_001478119.1 | -
aspartate kinase, irreversible | L-aspartate + ATP => 4-Phospho-L-aspartate + ADP | cytosol | - | 1116124.3.4464.peg or 1116124.3.4538.peg or 1116124.3.5030.peg | -
aspartate-semialdehyde dehydrogenase | L-Aspartate 4-semialdehyde + Nicotinamide adenine dinucleotide phosphate + hydrogenphosphate <=> 4-Phospho-L-aspartate + proton + Nicotinamide adenine dinucleotide phosphate - reduced | cytosol | 1.2.1.11 | 1116124.3.3953_2.peg | -
choline dehydrogenase | Choline + Nicotinamide adenine dinucleotide => betaine aldehyde + proton + Nicotinamide adenine dinucleotide - reduced | cytosol | 1.1.1.-, 1.1.1.1 | EC2845350_RS02370 or (EC2845350_RS07905 or EC2845350_RS09210 or EC2845350_RS24520 or WP_000855625.1 or EC2845350_RS20935 or EC2845350_RS02445) | -
betaine-aldehyde dehydrogenase | betaine aldehyde + Water + Nicotinamide adenine dinucleotide => glycine betaine + 2 proton + Nicotinamide adenine dinucleotide - reduced | cytosol | 1.2.1.8 | EC2845350_RS02375 | -
betaine-aldehyde dehydrogenase | betaine aldehyde + Water + Nicotinamide adenine dinucleotide phosphate => glycine betaine + 2 proton + Nicotinamide adenine dinucleotide phosphate - reduced | cytosol | 1.2.1.8 | EC2845350_RS02375 | -
homoserine dehydrogenase (NADH) | L-homoserine + Nicotinamide adenine dinucleotide <=> L-Aspartate 4-semialdehyde + proton + Nicotinamide adenine dinucleotide - reduced | cytosol | 1.1.1.3 | 1116124.3.4464_1.peg or 1116124.3.5030_1.peg | -
homoserine dehydrogenase (NADPH) | L-homoserine + Nicotinamide adenine dinucleotide phosphate <=> L-Aspartate 4-semialdehyde + proton + Nicotinamide adenine dinucleotide phosphate - reduced | cytosol | 1.1.1.3 | 1116124.3.4464.peg or 1116124.3.5030.peg | -
homoserine kinase | ATP + L-homoserine => ADP + proton + O-phosphonato-L-homoserine(2-) | cytosol | 2.7.1.39 | 1116124.3.5031_6.peg | -
Threonine Synthase | Water + O-phosphonato-L-homoserine(2-) => hydrogenphosphate + L-threonine | cytosol | 4.2.3.1 | 1116124.3.5032.peg | -
Threonine aldolase | L-threonine => Acetaldehyde + Glycine | cytosol | - | 1116124.3.1138.peg | -
glycine-cleavage complex | Glycine + proton + Lipoylprotein => S-Aminomethyldihydrolipoylprotein + Carbon dioxide | cytosol | 1.4.4.2 | EC2845350_RS16815 | -
glycine cleavage complex | S-Aminomethyldihydrolipoylprotein + 5,6,7,8-Tetrahydrofolate => Dihydrolipolprotein + 5,10-Methylenetetrahydrofolate + Ammonium | cytosol | 2.1.2.10 | (EC2845350_RS16820 and EC2845350_RS16825) or (EC2845350_RS14875 or WP_001028614.1) | -
glycine-cleavage complex | Dihydrolipolprotein + Nicotinamide adenine dinucleotide => proton + Lipoylprotein + Nicotinamide adenine dinucleotide - reduced | cytosol | 1.8.1.4 | EC2845350_RS01255 or (EC2845350_RS16815 and EC2845350_RS16820) or (unknown gene and EC2845350_RS16820 and unknown gene) | -
Glycine Hydroxymethyltransferase, Reversible | L-serine + 5,6,7,8-Tetrahydrofolate <=> Glycine + Water + 5,10-Methylenetetrahydrofolate | cytosol | 2.1.2.1 | 1116124.3.2952.peg | -
glycine C-acetyltransferase | Acetyl-CoA + Glycine <=> L-2-amino-3-oxobutanoic acid + Coenzyme A | cytosol | 2.3.1.29 | 1116124.3.3503_5.peg or 1116124.3.4133_4.peg | -
L-threonine dehydrogenase | Nicotinamide adenine dinucleotide + L-threonine => L-2-amino-3-oxobutanoic acid + proton + Nicotinamide adenine dinucleotide - reduced | cytosol | 1.1.1.103 | 1116124.3.4132.peg | -
L-Threonine Deaminase | L-threonine => 2-Oxobutanoate + Ammonium | cytosol | 4.3.1.19 | 1116124.3.3648_2.peg or 1116124.3.4288_3.peg | -
O-carbamoyl-L-serine ammonia-lyase (decarboxylating; pyruvate-forming) | Water + proton + O-Carbamoyl-L-serine <=> Carbon dioxide + 2 Ammonium + Pyruvate | cytosol | - | WP_000626410.1 | -
Phosphoserine Transaminase | 3-phosphonatooxypyruvate(3-) + L-glutamate => 2-Oxoglutarate + O-Phospho-L-serine | cytosol | 2.6.1.52 | 1116124.3.1178_2.peg | -
Phosphoserine Phosphatase (L-Serine) | Water + O-Phospho-L-serine => hydrogenphosphate + L-serine | cytosol | 3.1.3.3 | 1116124.3.2961_6.peg or 1116124.3.5013_4.peg | -
d_Serine deaminase | D-serine => Ammonium + Pyruvate | cytosol | 4.3.1.18 | WP_000426426.1 or EC2845350_RS14210 | -

Genes: EC2845350_RS08785, WP_001478119.1, 1116124.3.3953_2.peg, 1116124.3.4464.peg, 1116124.3.4538.peg, 1116124.3.5030.peg, EC2845350_RS02375, EC2845350_RS02370, EC2845350_RS07905, EC2845350_RS09210, EC2845350_RS24520, WP_000855625.1, EC2845350_RS20935, EC2845350_RS02445, EC2845350_RS16815, EC2845350_RS16820, EC2845350_RS16825, EC2845350_RS14875, WP_001028614.1, EC2845350_RS01255, 1116124.3.2952.peg, 1116124.3.3503_5.peg, 1116124.3.4133_4.peg, 1116124.3.4464_1.peg, 1116124.3.5030_1.peg, 1116124.3.5031_6.peg, WP_000626410.1, 1116124.3.1178_2.peg, 1116124.3.2961_6.peg, 1116124.3.5013_4.peg, WP_000426426.1, EC2845350_RS14210, 1116124.3.1138.peg, 1116124.3.4132.peg, 1116124.3.3648_2.peg, 1116124.3.4288_3.peg, 1116124.3.5032.peg

Subsystem: Glycine, serine, alanine, and threonine metabolism